A KEGG organism pathway
Organism: Salmonella enterica subsp. enterica serovar Enteritidis EC20090135 (Prokaryotes > Bacteria > Enterobacteria > Salmonella)
The steps and any description are KEGG's general ones. This genome's genes are matched to them by orthology.

[Reaction sequence 1]
1) Nitrate => Nitrite. Nitrite + Acceptor + H2O <=> Nitrate + Reduced acceptor (R00798, EC 1.7.99.-). Catalysed by nitrate reductase / nitrite oxidoreductase, alpha subunit: narZ (AU38_06540), narZ (AU38_07630); nitrate reductase / nitrite oxidoreductase, beta subunit: narH (AU38_06545), narH (AU38_07625); nitrate reductase gamma subunit: narI (AU38_06555), narI (AU38_07615); nitrate reductase (cytochrome): AU38_11335; nitrate reductase (cytochrome), electron transfer subunit: napB (AU38_11320). Alternatively: Nitrate + Hydroquinone <=> Nitrite + Quinone + H2O (R09497, EC 1.7.5.1). Catalysed by nitrate reductase / nitrite oxidoreductase, alpha subunit: narZ; nitrate reductase / nitrite oxidoreductase, beta subunit: narH; nitrate reductase gamma subunit: narI. Alternatively: 2 Ferrocytochrome + Nitrate <=> 2 Ferricytochrome + Nitrite + H2O (R03071, EC 1.9.6.1). Catalysed by nitrate reductase (cytochrome): AU38_11335.
2) Nitrite => Ammonia. Ammonia + 3 NAD+ + 2 H2O <=> Nitrite + 3 NADH + 3 H+ (R00787, EC 1.7.1.15). Catalysed by nitrite reductase (NADH) large subunit: AU38_16845; nitrite reductase (NADH) small subunit: nirD (AU38_16850). Alternatively: Ammonia + 2 H2O + 6 Ferricytochrome c <=> Nitrite + 6 Ferrocytochrome c + 6 H+ (R05712, EC 1.7.2.2). Catalysed by nitrite reductase (cytochrome c-552): nrfA (AU38_20910).

The pathway described above: Nitrogen cycle - Salmonella enterica subsp. enterica serovar Enteritidis EC20090135
KEGG pathway sena01310
Class: Pathway map

[Modules complete in this genome]
* Dissimilatory nitrate reduction, nitrate => ammonia (M00530)
